C_scindens_ATCC35704 (cumbof/muODE): TCA cycle V (2-oxoglutarate synthase)
Organism: an organism or community that the file does not name
15 reactions and 3 genes.

1. acetyl-CoA:oxaloacetate C-acetyltransferase (thioester-hydrolysing) (rxn00256_c0), EC 2.3.3.3, 2.3.3.16, 2.3.3.1
   H2O + Acetyl-CoA + Oxaloacetate → H+ + CoA + Citrate  (cytosol)
   Genes: CP036170_1_2862
   KEGG R00351; MetaNetX MNXR96920

2. citrate hydroxymutase (rxn00973_c0), EC 4.2.1.3
   Citrate ⇌ Isocitrate  (cytosol)
   Genes: CP036170_1_972
   KEGG R01324; MetaNetX MNXR95384

3. Isocitrate:NADP+ oxidoreductase (decarboxylating) (rxn00198_c0), EC 1.1.1.42
   NADP + Isocitrate → CO2 + NADPH + 2-Oxoglutarate  (cytosol)
   Genes: CP036170_1_2864
   KEGG R00267; MetaNetX MNXR100781

4. Isocitrate:NADP+ oxidoreductase (decarboxylating) (rxn01387_c0), EC 1.1.1.42
   NADP + Isocitrate ⇌ H+ + NADPH + Oxalosuccinate  (cytosol)
   Genes: CP036170_1_2864
   KEGG R01899; MetaNetX MNXR105340

5. oxalosuccinate carboxy-lyase (2-oxoglutarate-forming) (rxn00199_c0), EC 1.1.1.42
   H+ + Oxalosuccinate → CO2 + 2-Oxoglutarate  (cytosol)
   Genes: CP036170_1_2864
   KEGG R00268; MetaNetX MNXR105305

6. Isocitrate:NADP+ oxidoreductase (rxn15278_c0), EC 1.1.1.42
   NADP + D-threo-Isocitric acid ⇌ H+ + NADPH + Oxalosuccinate  (cytosol)
   Genes: CP036170_1_2864

7. Isocitrate:NADP+ oxidoreductase (rxn15279_c0), EC 1.1.1.42
   NADP + D-erythro-Isocitric acid ⇌ H+ + NADPH + Oxalosuccinate  (cytosol)
   Genes: CP036170_1_2864

8. isocitrate hydro-lyase (cis-aconitate-forming) (rxn01388_c0), EC 4.2.1.3
   Isocitrate ⇌ H2O + cis-Aconitate  (cytosol)
   Genes: CP036170_1_972
   KEGG R01900; MetaNetX MNXR95387

9. citrate hydro-lyase (cis-aconitate-forming) (rxn00974_c0), EC 4.2.1.3
   Citrate ⇌ H2O + cis-Aconitate  (cytosol)
   Genes: CP036170_1_972
   KEGG R01325; MetaNetX MNXR95386

10. isocitrate hydro-lyase (cis-aconitate-forming) (rxn15280_c0), EC 4.2.1.3
   D-threo-Isocitric acid ⇌ H2O + cis-Aconitate  (cytosol)
   Genes: CP036170_1_972

11. isocitrate hydro-lyase (cis-aconitate-forming) (rxn15281_c0), EC 4.2.1.3
   D-erythro-Isocitric acid ⇌ H2O + cis-Aconitate  (cytosol)
   Genes: CP036170_1_972

12. citrate hydroxymutase (rxn15171_c0), EC 4.2.1.3
   Citrate ⇌ D-threo-Isocitric acid  (cytosol)
   Genes: CP036170_1_972

13. Isocitrate:NADP+ oxidoreductase (decarboxylating) (rxn15022_c0), EC 1.1.1.42
   NADP + D-threo-Isocitric acid → CO2 + NADPH + 2-Oxoglutarate  (cytosol)
   Genes: CP036170_1_2864

14. citrate hydroxymutase (rxn15172_c0), EC 4.2.1.3
   Citrate ⇌ D-erythro-Isocitric acid  (cytosol)
   Genes: CP036170_1_972

15. Isocitrate:NADP+ oxidoreductase (decarboxylating) (rxn15023_c0), EC 1.1.1.42
   NADP + D-erythro-Isocitric acid → CO2 + NADPH + 2-Oxoglutarate  (cytosol)
   Genes: CP036170_1_2864